Porphyrin and chlorophyll metabolism in Staphylococcus pseudintermedius (strain ED99)
Subsystem of Path2Models BMID000000142401, a genome-scale metabolic model of Staphylococcus pseudintermedius (strain ED99). It holds 19 reactions and 16 genes.
The model assigns no subsystems; reactions are grouped by the KEGG pathway of their KEGG reaction, so a group may be only a fragment of its pathway. Arrows are two-way because the pipeline did not curate directions.

reaction | equation | compartment | EC | gene rule | PMID
protoheme IX farnesyltransferase | H2O + heme b + Farnesyl diphosphate ⇌ diphosphate(3-) + ferroheme o | intracellular | 2.5.1.- | SPSE_1673 | -
R07412 | ferroheme o ⇌ heme a | intracellular | - | SPSE_1674 | -
L-glutamate:tRNA(Glu) ligase (AMP-forming) | ATP + L-glutamate + tRNA(Glu) ⇌ diphosphate(3-) + AMP + L-glutamyl-tRNA(Glu) | intracellular | 6.1.1.17, 6.1.1.24 | SPSE_2259 | -
L-glutamate-semialdehyde: NADP+ oxidoreductase(L-glutamyl-tRNA(Glu)-forming) | H(+) + NADPH + L-glutamyl-tRNA(Glu) ⇌ (S)-4-amino-5-oxopentanoic acid zwitterion + NADP(+) + tRNA(Glu) | intracellular | 1.2.1.70 | SPSE_1130 | -
(S)-4-Amino-5-oxopentanoate 4,5-aminomutase | 5-aminolevulinate ⇌ (S)-4-amino-5-oxopentanoic acid zwitterion | intracellular | 5.4.3.8 | SPSE_0893 or SPSE_1135 | -
protoheme ferro-lyase (protoporphyrin-forming) | 2 H(+) + heme b ⇌ Fe(2+) + Protoporphyrin | intracellular | 4.99.1.1 | SPSE_0973 | -
Fe(II):oxygen oxidoreductase | 4 H(+) + 4 Fe(2+) + dioxygen ⇌ 4 Fe(3+) + 2 H2O | intracellular | 1.16.3.1 | SPSE_0860 | -
S-Adenosyl-L-methionine:uroporphyrin-III C-methyltransferase | H(+) + 2 H(+) + siroheme ⇌ Fe(2+) + sirohydrochlorin | intracellular | 4.99.1.4 | SPSE_0394 | -
S-Adenosyl-L-methionine:uroporphyrin-III C-methyltransferase | H(+) + NADH(2-) + sirohydrochlorin ⇌ NAD(+) + dihydrosirohydrochlorin | intracellular | 1.3.1.76, 2.1.1.107 | SPSE_0394 | -
S-adenosyl-L-methionine:uroporphyrin-III C-methyltransferase | H(+) + 2 S-adenosyl-L-homocysteine + dihydrosirohydrochlorin ⇌ 2 S-adenosyl-L-methionine + uroporphyrinogen III(8-) | intracellular | 2.1.1.107 | SPSE_0397 | -
coproporphyrinogen-III:S-adenosyl-L-methionine oxidoreductase(decarboxylating) | 2 CO(2) + 2 5'-deoxyadenosine + protoporphyrinogen(2-) + 2 L-methionine zwitterion ⇌ 2 S-adenosyl-L-methionine + coproporphyrinogen III(4-) | intracellular | 1.3.99.22 | SPSE_1205 | -
Uroporphyrinogen-III carboxy-lyase | 4 H(+) + uroporphyrinogen III(8-) ⇌ 4 CO(2) + coproporphyrinogen III(4-) | intracellular | 4.1.1.37 | SPSE_0972 | -
Uroporphyrinogen I carboxy-lyase | 4 H(+) + uroporphyrinogen I ⇌ 4 CO(2) + coproporphyrinogen I | intracellular | 4.1.1.37 | SPSE_0972 | -
Coproporphyrinogen:oxygen oxidoreductase(decarboxylating) | 2 H(+) + dioxygen + coproporphyrinogen III(4-) ⇌ 2 CO(2) + 2 H2O + protoporphyrinogen(2-) | intracellular | 1.3.3.3 | SPSE_1205 | -
protoporphyrinogen-IX:oxygen oxidoreductase | 3 hydrogen peroxide + Protoporphyrin ⇌ protoporphyrinogen(2-) + 3 dioxygen | intracellular | 1.3.3.4 | SPSE_0974 | -
protoporphyrinogen IX:menaquinone oxidoreductase | Protoporphyrin + 3 Menaquinol ⇌ protoporphyrinogen(2-) + 3 Menaquinone | intracellular | 1.3.5.3 | SPSE_0974 | -
Hydroxymethylbilane hydro-lyase(cyclizing) | H2O + uroporphyrinogen III(8-) ⇌ preuroporphyrinogen(8-) | intracellular | 4.2.1.75 | SPSE_1133 | -
porphobilinogen:(4-[2-carboxyethyl]-3-[carboxymethyl]pyrrol-2-yl)methyltransferase (hydrolysing) | H2O + 4 porphobilinogen(1-) ⇌ 4 NH4(+) + preuroporphyrinogen(8-) | intracellular | 2.5.1.61, 4.2.1.24, 4.3.1.8 | SPSE_1132 | -
5-aminolevulinate hydro-lyase (adding 5-aminolevulinate and cyclizing; porphobilinogen-forming) | H(+) + 2 H2O + porphobilinogen(1-) ⇌ 2 5-aminolevulinate | intracellular | 4.2.1.24 | SPSE_1134 | -

Genes: SPSE_1205, SPSE_1673, SPSE_0973, SPSE_0860, SPSE_0974, SPSE_0972, SPSE_1133, SPSE_0397, SPSE_1132, SPSE_1134, SPSE_0893, SPSE_1135, SPSE_1130, SPSE_0394, SPSE_1674, SPSE_2259